Gut microbiome atlas model msp_0028: Reactions with no subsystem (part 1 of 4)
Organism: Parabacteroides goldsteinii (metagenomic species pangenome msp_0028)
687 reactions.

reaction | equation | compartment | EC | gene rule | PMID
rxn00014: Ferrocytochrome-c:hydrogen-peroxide oxidoreductase | H2O2 + 2 H+ + 2 Cytochrome c2+ -> 2 H2O + 2 Cytochrome c3+ | cytosol | 1.11.1.5 | - | -
rxn00031: Raffinose:raffinose alpha-D-galactosyltransferase | 2 Melitose <-> Sucrose + 1F-alpha-D-Galactosylraffinose | cytosol | 2.4.1.166 | - | -
rxn07221: NDP-glucose:D-fructose 2-alpha-D-glucosyltransferase | D-Fructose + NDP-glucose <-> Sucrose + NDP | cytosol | 2.4.1.13 | - | -
rxn00067: CoA:NAD+ oxidoreductase | NADH + H+ + CoA-disulfide -> NAD + 2 CoA | cytosol | 1.8.1.14 | - | -
rxn00106: Triphosphate phosphohydrolase | Phosphate + PPi -> H2O + Triphosphate | cytosol | 3.6.1.25, 3.6.1.1 | - | -
rxn00104: ATP:polyphosphate phosphotransferase | ADP + H+ + Triphosphate -> ATP + PPi | cytosol | 2.7.4.1 | - | -
rxn10052: adenylate kinase (Inorganic triphosphate) | AMP + H+ + Triphosphate <-> ADP + PPi | cytosol | 2.7.4.3 | - | -
rxn00142: S-Adenosyl-L-homocysteine aminohydrolase | NH3 + S-Inosyl-L-homocysteine -> H2O + S-Adenosyl-homocysteine + H+ | cytosol | 3.5.4.28 | - | -
rxn02776: S-Adenosyl-L-methionine:uroporphyrin-III C-methyltransferase | 2 S-Adenosyl-L-methionine + 2 H+ + Uroporphyrin III <-> 2 S-Adenosyl-homocysteine + Sirohydrochlorin | cytosol | 2.1.1.107 | - | -
rxn04009: S-adenosyl-L-methionine:arsenite As-methyltransferase | S-Adenosyl-L-methionine + Arsenite <-> S-Adenosyl-homocysteine + 2 H+ + Methylarsonate | cytosol | 2.1.1.137 | - | -
rxn04046: S-adenosyl-L-methionine:cobalt-factor-II C20-methyltransferase | S-Adenosyl-L-methionine + Cobalt-precorrin 2 <-> S-Adenosyl-homocysteine + H+ + Cobalt-precorrin 3 | cytosol | 2.1.1.151 | - | -
rxn09557: uroporphyrinogen methyltransferase | 2 S-Adenosyl-L-methionine + UroporphyrinogenIII <-> 2 S-Adenosyl-homocysteine + 4 H+ + Sirohydrochlorin | cytosol | 2.1.1.107 | - | -
rxn12221: sirohydrochlorin ferrochelatase | Fe2+ + Sirohydrochlorin <-> 2 H+ + Siroheme | cytosol | - | - | -
Biomass_Bacteria | 54.613 H2O + 59.98 ATP + 0.001787 NAD + 4.5e-05 NADH + 0.000335 NADPH + 0.000112 NADP + 0.000168 CoA + 0.01128 NH3 + 0.000223 FAD + 0.000223 Pyridoxal phosphate + 0.000223 S-Adenosyl-L-methionine + 0.000279 Acetyl-CoA + 0.2557 L-Glutamate + 0.000223 Heme + 0.003008 Mn2+ + 0.5953 Glycine + 0.003008 Zn2+ + 0.4991 L-Alanine + 0.2091 GTP + 0.3334 L-Lysine + 0.2342 L-Aspartate + 0.000223 GSH + 0.00376 Sulfate + 0.2874 L-Arginine + 0.1298 CTP + 0.2557 L-Glutamine + 0.2097 L-Serine + 0.000223 TPP + 0.003008 Cu2+ + 0.1493 L-Methionine + 0.1401 UTP + 0.004512 Ca2+ + 0.05523 L-Tryptophan + 0.18 L-Phenylalanine + 0.134 L-Tyrosine + 3.1e-05 Malonyl-CoA + 9.8e-05 Succinyl-CoA + 0.08899 L-Cysteine + 0.000223 Tetrahydrofolate + 0.004512 Cl- + 0.4378 L-Leucine + 0.02481 dATP + 0.03327 Putrescine + 0.0921 L-Histidine + 0.000223 5-10-Methylenetetrahydrofolate + 0.2148 L-Proline + 0.2342 L-Asparagine + 0.003008 Co2+ + 0.4119 L-Valine + 0.2465 L-Threonine + 0.000223 10-Formyltetrahydrofolate + 0.000223 Chorismate + 0.000223 Riboflavin + 0.02561 dGTP + 0.007519 Mg + 0.006744 Spermidine + 0.2823 L-Isoleucine + 0.000223 5-Methyltetrahydrofolate + 0.02561 dCTP + 0.02481 TTP + 0.000223 Siroheme + 5.5e-05 Bactoprenyl diphosphate + 0.006767 Fe2+ + 0.006767 fe3 + 0.001345 two linked disacharide tripeptide murein units (uncrosslinked, middle of chain) + 0.000605 two disacharide linked murein units, tripeptide crosslinked tetrapeptide (A2pm->D-ala) (middle of chain) + 0.005381 two linked disacharide tetrapeptide murein units (uncrosslinked, middle of chain) + 0.005448 two disacharide linked murein units, tetrapeptide corsslinked tetrapeptide (A2pm->D-ala) (middle of chain) + 0.000673 three disacharide linked murein units (tetrapeptide crosslinked tetrapeptide (A2pm->D-ala) & tetrapeptide corsslinked tetrapeptide (A2pm->D-ala)) (middle of chain) -> 59.81 ADP + 58.8062 Phosphate + 0.7498 PPi + 59.81 H+ + Biomass | cytosol | - | - | -
rxn00231: Acetamide amidohydrolase | H2O + Acetamide -> NH3 + Acetate | cytosol | 3.5.1.4 | - | -
rxn00972: Acetyl-CoA:citrate CoA-transferase | Acetyl-CoA + Citrate <-> Acetate + (3S)-Citryl-CoA | cytosol | 2.8.3.10 | - | -
rxn00273: Acetyl-CoA:glycine C-acetyltransferase | CoA + 2-Amino-acetoacetate -> Acetyl-CoA + Glycine | cytosol | 2.3.1.29 | - | -
rxn01133: Acetyl-CoA:maltose O-acetyltransferase | Acetyl-CoA + Maltose -> CoA + Acetyl-maltose | cytosol | 2.3.1.79 | - | -
rxn01379: Acetyl-CoA:kanamycin-B N6'-acetyltransferase | Acetyl-CoA + Bekanamycin -> CoA + H+ + N6'-Acetylkanamycin-B | cytosol | 2.3.1.82 | - | -
rxn01998: dTDP-4-acetamido-4,6-dideoxy-D-glucose:2-oxoglutarate | CoA + 2-Oxoglutarate + H+ + dTDP-4-acetamido-4,6-dideoxy-D-glucose <-> Acetyl-CoA + L-Glutamate + dTDP-4-oxo-6-deoxy-D-glucose | cytosol | 2.6.1.33 | - | -
rxn02199: Acetyl-CoA:chloramphenicol O3-acetyltransferase | Acetyl-CoA + Chloramphenicol -> CoA + Chloramphenicol 3-acetate | cytosol | 2.3.1.28 | - | -
rxn05291: KAS8 | 14 NADPH + Acetyl-CoA + 20 H+ + 7 Malonyl-CoA -> 6 H2O + 14 NADP + 8 CoA + 7 CO2 + Palmitate | cytosol | 2.3.1.41 | - | -
rxn07949: 2-acyl-glycerophospho-ethanolamine acyltransferase (n-C16:0) | ATP + H+ + Palmitate + 2-Acyl-sn-glycero-3-phosphoethanolamine (n-C16:0) -> PPi + AMP + phosphatidylethanolamine dihexadecanoyl | cytosol | 2.3.1.40 | - | -
rxn09133: Phospholipase A1 (phosphatidylethanolamine, n-C16:0) (periplasm) | H2O + phosphatidylethanolamine dihexadecanoyl -> H+ + Palmitate + 2-Acyl-sn-glycero-3-phosphoethanolamine (n-C16:0) | cytosol | 3.1.1.32 | - | -
rxn07963: 2-acyl-glycerophospho-glycerol acyltransferase (n-C16:0) | ATP + H+ + Palmitate + 2-Acyl-sn-glycero-3-phosphoglycerol hexadecanoyl -> PPi + AMP + Phosphatidylglycerol dihexadecanoyl | cytosol | 2.3.1.40 | - | -
rxn09140: Phospholipase A1 (phosphatidylglycerol, n-C16:0) (periplasm) | H2O + Phosphatidylglycerol dihexadecanoyl -> H+ + Palmitate + 2-Acyl-sn-glycero-3-phosphoglycerol hexadecanoyl | cytosol | 3.1.1.32 | - | -
rxn08016: acyl-[acyl-carrier-protein] synthetase  (n-C16:0) | ATP + H+ + Palmitate + ACP <-> PPi + AMP + Palmitoyl-ACP | cytosol | 6.2.1.20 | - | -
rxn08001: 3-oxoacyl-[acyl-carrier-protein] synthase (n-C18:0) | H+ + Malonyl-acyl-carrierprotein- + Palmitoyl-ACP -> CO2 + ACP + 3-Oxooctadecanoyl-[acyl-carrier protein] | cytosol | 2.3.1.41 | - | -
rxn05457: tetradecanoyl-ACP:[acyl-carrier-protein] transferase | CoA + Myristoyl-ACP <-> Myristoyl-CoA + ACP | cytosol | 2.3.1.1 | - | -
rxn05269: G3POA_BS | Glycerol-3-phosphate + 0.1 Palmitoyl-CoA + 0.03 strcoa + 0.03 Myristoyl-CoA + 0.07 fa11coa + 0.17 fa12coa + 0.01 fa1coa + 0.2 fa3coa + 0.34 fa4coa + 0.05 fa6coa <-> CoA + 0.01 1ag3p_BS | cytosol | 2.3.1.15 | - | -
rxn10410: glycerol-3-phosphate O-acyltransferase | Glycerol-3-phosphate + 0.1 Palmitoyl-CoA + 0.03 strcoa + 0.03 Myristoyl-CoA + 0.07 Iso-C17:0 CoA + 0.17 Anteiso-C17:0 CoA + 0.01 Iso-C14:0 CoA + 0.2 Iso-C15:0 CoA + 0.34 Anteiso-C15:0 CoA + 0.05 Iso-C16:0 CoA <-> CoA + 0.01 1ag3p_BS | cytosol | 2.3.1.15 | - | -
rxn10203: myristoyl-glycerol-3-phosphate O-acyltransferase | Glycerol-3-phosphate + Myristoyl-CoA -> CoA + 1-tetradecanoyl-sn-glycerol 3-phosphate | cytosol | 2.3.1.15 | - | -
rxn08084: 1-tetradecanoyl-sn-glycerol 3-phosphate O-acyltransferase (n-C14:0) | Myristoyl-ACP + 1-tetradecanoyl-sn-glycerol 3-phosphate -> ACP + 1,2-ditetradecanoyl-sn-glycerol 3-phosphate | cytosol | 2.3.1.51 | - | -
rxn08014: acyl-[acyl-carrier-protein] synthetase (n-C14:0) | ATP + H+ + Myristic acid + ACP <-> PPi + AMP + Myristoyl-ACP | cytosol | 6.2.1.20 | - | -
rxn08547: glycerol-3-phosphate acyltransferase (C14:0) | Glycerol-3-phosphate + Myristoyl-ACP -> ACP + 1-tetradecanoyl-sn-glycerol 3-phosphate | cytosol | 2.3.1.15 | - | -
rxn08015: acyl-[acyl-carrier-protein] synthetase  (n-C14:1) | ATP + H+ + ACP + tetradecenoate <-> PPi + AMP + Tetradecenoyl-ACP | cytosol | 6.2.1.20 | - | -
rxn08000: 3-oxoacyl-[acyl-carrier-protein] synthase (n-C16:1) | H+ + Malonyl-acyl-carrierprotein- + Tetradecenoyl-ACP -> CO2 + ACP + 3-oxo-cis-palm-9-eoyl-[acyl-carrier protein] | cytosol | 2.3.1.41 | - | -
rxn08017: acyl-[acyl-carrier-protein] synthetase  (n-C16:1) | ATP + H+ + ACP + hexadecenoate <-> PPi + AMP + Hexadecenoyl-ACP | cytosol | 6.2.1.20 | - | -
rxn08002: 3-oxoacyl-[acyl-carrier-protein] synthase (n-C18:1) | H+ + Malonyl-acyl-carrierprotein- + Hexadecenoyl-ACP -> CO2 + ACP + 3-oxo-cis-vacc-11-enoyl-[acyl-carrier protein] | cytosol | 2.3.1.41 | - | -
rxn08018: acyl-[acyl-carrier-protein] synthetase  (n-C18:1) | ATP + H+ + ACP + octadecenoate -> PPi + AMP + Octadecenoyl-ACP | cytosol | 6.2.1.20 | - | -
rxn08089: 1-octadec-7-enoyl-sn-glycerol 3-phosphate O-acyltransferase (n-C18:1) | Octadecenoyl-ACP + 1-octadec-11-enoyl-sn-glycerol 3-phosphate <-> ACP + 1,2-dioctadec-11-enoyl-sn-glycerol 3-phosphate | cytosol | 2.3.1.51 | - | -
rxn08020: acyl-[acyl-carrier-protein] synthetase  (n-C12:0) | ATP + H+ + ddca + ACP <-> PPi + AMP + Dodecanoyl-ACP | cytosol | 6.2.1.20 | - | -
rxn08083: 1-tetradecanoyl-sn-glycerol 3-phosphate O-acyltransferase (n-C12:0) | Dodecanoyl-ACP + 1-dodecanoyl-sn-glycerol 3-phosphate -> ACP + 1,2-didodecanoyl-sn-glycerol 3-phosphate | cytosol | 2.3.1.51 | - | -
rxn08022: acyl-[acyl-carrier-protein] synthetase  (n-C8:0) | ATP + H+ + octanoate + ACP <-> PPi + AMP + Octanoyl-ACP | cytosol | 6.2.1.20 | - | -
rxn08085: 1-tetradec-7-enoyl-sn-glycerol 3-phosphate O-acyltransferase (n-C14:1) | Tetradecenoyl-ACP + 1-tetradec-7-enoyl-sn-glycerol 3-phosphate <-> ACP + 1,2-ditetradec-7-enoyl-sn-glycerol 3-phosphate | cytosol | 2.3.1.51 | - | -
rxn08548: glycerol-3-phosphate acyltransferase (C14:1) | Glycerol-3-phosphate + Tetradecenoyl-ACP <-> ACP + 1-tetradec-7-enoyl-sn-glycerol 3-phosphate | cytosol | 2.3.1.15 | - | -
rxn08552: glycerol-3-phosphate acyltransferase (C18:1) | Glycerol-3-phosphate + Octadecenoyl-ACP <-> ACP + 1-octadec-11-enoyl-sn-glycerol 3-phosphate | cytosol | 2.3.1.15 | - | -
rxn13666: b-ketoacyl synthetase (Iso-C13:0) | 6 NADPH + 9 H+ + 3 Malonyl-acyl-carrierprotein- + Iso-C7:0 ACP <-> 3 H2O + 6 NADP + 3 CO2 + 3 ACP + Iso-C13:0 ACP | cytosol | 2.3.1.41 | - | -
rxn13667: b-ketoacyl synthetase (Iso-C14:0) | 8 NADPH + 12 H+ + 4 Malonyl-acyl-carrierprotein- + Iso-C6:0 ACP <-> 4 H2O + 8 NADP + 4 CO2 + 4 ACP + Iso-C14:0 ACP | cytosol | 2.3.1.41 | - | -
rxn13668: b-ketoacyl synthetase (Iso-C15:0) | 8 NADPH + 12 H+ + 4 Malonyl-acyl-carrierprotein- + Iso-C7:0 ACP <-> 4 H2O + 8 NADP + 4 CO2 + 4 ACP + iso-C15:0 ACP | cytosol | 2.3.1.41 | - | -
rxn13669: b-ketoacyl synthetase (C15:0) | 10 NADPH + 15 H+ + 5 Malonyl-acyl-carrierprotein- + Fatty Acid (n-C5:0 ACP) <-> 5 H2O + 10 NADP + 5 CO2 + 5 ACP + pentadecanoyl-ACP (n-C15:0ACP) | cytosol | 2.3.1.41 | - | -
rxn13671: b-ketoacyl synthetase (Iso-C16:0) | 10 NADPH + 15 H+ + 5 Malonyl-acyl-carrierprotein- + Iso-C6:0 ACP <-> 5 H2O + 10 NADP + 5 CO2 + 5 ACP + Iso-C16:0 ACP | cytosol | 2.3.1.41 | - | -
rxn13672: b-ketoacyl synthetase (Iso-C17:0) | 10 NADPH + 15 H+ + 5 Malonyl-acyl-carrierprotein- + Iso-C7:0 ACP <-> 5 H2O + 10 NADP + 5 CO2 + 5 ACP + Iso-C17:0 ACP | cytosol | 2.3.1.41 | - | -
rxn13673: b-ketoacyl synthetase (C17:0) | 12 NADPH + 18 H+ + 6 Malonyl-acyl-carrierprotein- + Fatty Acid (n-C5:0 ACP) <-> 6 H2O + 12 NADP + 6 CO2 + 6 ACP + heptadecanoyl-ACP (n-C17:0ACP) | cytosol | 2.3.1.41 | - | -
rxn08802: Lysophospholipase L1 (2-acylglycerophosphotidate, n-C18:1) (periplasm) | H2O + 1-octadec-11-enoyl-sn-glycerol 3-phosphate -> H+ + Glycerol-3-phosphate + octadecenoate | cytosol | 3.1.1.5 | - | -
rxn08546: glycerol-3-phosphate acyltransferase (C12:0) | Glycerol-3-phosphate + Dodecanoyl-ACP -> ACP + 1-dodecanoyl-sn-glycerol 3-phosphate | cytosol | 2.3.1.15 | - | -
rxn08796: Lysophospholipase L1 (2-acylglycerophosphotidate, n-C12:0) (periplasm) | H2O + 1-dodecanoyl-sn-glycerol 3-phosphate -> H+ + Glycerol-3-phosphate + ddca | cytosol | 3.1.1.5 | - | -
rxn08549: glycerol-3-phosphate acyltransferase (C16:0) | Glycerol-3-phosphate + Palmitoyl-ACP -> ACP + 1-hexadecanoyl-sn-glycerol 3-phosphate | cytosol | 2.3.1.15 | - | -
rxn08086: 1-hexadecanoyl-sn-glycerol 3-phosphate O-acyltransferase (n-C16:0) | Palmitoyl-ACP + 1-hexadecanoyl-sn-glycerol 3-phosphate -> ACP + 1,2-dihexadecanoyl-sn-glycerol 3-phosphate | cytosol | 2.3.1.51 | - | -
rxn08309: CDP-diacylglycerol synthetase (n-C16:0) | CTP + 1,2-dihexadecanoyl-sn-glycerol 3-phosphate <-> PPi + CDP-1,2-dihexadecanoylglycerol | cytosol | 2.7.7.41 | - | -
rxn09111: Phosphatidylglycerol synthase (n-C16:0) | Glycerol-3-phosphate + CDP-1,2-dihexadecanoylglycerol -> CMP + Phosphatidylglycerophosphate dihexadecanoyl | cytosol | 2.7.8.5 | - | -
rxn09208: Phosphatidylserine syntase (n-C16:0) | L-Serine + CDP-1,2-dihexadecanoylglycerol -> CMP + H+ + phosphatidylserine dihexadecanoyl | cytosol | 2.7.8.8 | - | -
rxn09200: Phosphatidylserine decarboxylase (n-C16:0) | 2 H+ + phosphatidylserine dihexadecanoyl <-> CO2 + phosphatidylethanolamine dihexadecanoyl | cytosol | 4.1.1.65 | - | -
rxn09154: Phospholipase A2 (phosphatidylethanolamine, n-C16:0) (periplasm) | H2O + phosphatidylethanolamine dihexadecanoyl -> H+ + Palmitate + 1-Acyl-sn-glycero-3-phosphoethanolamine hexadecanoyl | cytosol | 3.1.1.4 | - | -
rxn08806: Lysophospholipase L1 (2-acylglycerophosphoethanolamine, n-C16:0) (periplasm) | H2O + 1-Acyl-sn-glycero-3-phosphoethanolamine hexadecanoyl -> H+ + Palmitate + Glycerophosphoethanolamine | cytosol | 3.1.1.5 | - | -
rxn09126: Phospholipase A1 (phosphatidate, n-C16:0) (periplasm) | H2O + 1,2-dihexadecanoyl-sn-glycerol 3-phosphate -> H+ + Palmitate + 2-hexadecanoyl-sn-glycerol 3-phosphate | cytosol | 3.1.1.32 | - | -
rxn08820: Lysophospholipase L2 (2-acylglycerophosphotidate, n-C16:0) | H2O + 2-hexadecanoyl-sn-glycerol 3-phosphate -> H+ + Glycerol-3-phosphate + Palmitate | cytosol | 3.1.1.5 | - | -
rxn08550: glycerol-3-phosphate acyltransferase (C16:1) | Glycerol-3-phosphate + Hexadecenoyl-ACP -> ACP + 1-hexadec-9-enoyl-sn-glycerol 3-phosphate | cytosol | 2.3.1.15 | - | -
rxn08087: 1-hexadec-7-enoyl-sn-glycerol 3-phosphate O-acyltransferase (n-C16:1) | Hexadecenoyl-ACP + 1-hexadec-9-enoyl-sn-glycerol 3-phosphate -> ACP + 1,2-dihexadec-9-enoyl-sn-glycerol 3-phosphate | cytosol | 2.3.1.51 | - | -
rxn08310: CDP-diacylglycerol synthetase (n-C16:1) | CTP + 1,2-dihexadec-9-enoyl-sn-glycerol 3-phosphate <-> PPi + CDP-1,2-dihexadec-9-enoylglycerol | cytosol | 2.7.7.41 | - | -
rxn09112: Phosphatidylglycerol synthase (n-C16:1) | Glycerol-3-phosphate + CDP-1,2-dihexadec-9-enoylglycerol <-> CMP + Phosphatidylglycerophosphate dihexadec-9-enoyl | cytosol | 2.7.8.5 | - | -
rxn09209: Phosphatidylserine syntase (n-C16:1) | L-Serine + CDP-1,2-dihexadec-9-enoylglycerol -> CMP + H+ + phosphatidylserine dihexadec-9-enoyl | cytosol | 2.7.8.8 | - | -
rxn09201: Phosphatidylserine decarboxylase (n-C16:1) | 2 H+ + phosphatidylserine dihexadec-9-enoyl <-> CO2 + phosphatidylethanolamine dihexadec-9enoyl | cytosol | 4.1.1.65 | - | -
rxn08206: cyclopropane fatty acid synthase (Phosphatidylethanolamine, n-C16:0) | 2 S-Adenosyl-L-methionine + phosphatidylethanolamine dihexadec-9enoyl -> 2 S-Adenosyl-homocysteine + 3 H+ + cyclopropane phosphatidylethanolamine dihexadec-9,10-cyclo-anoyl | cytosol | 2.1.1.79 | - | -
rxn09134: Phospholipase A1 (phosphatidylethanolamine, n-C16:1) (periplasm) | H2O + phosphatidylethanolamine dihexadec-9enoyl -> H+ + hexadecenoate + 2-Acyl-sn-glycero-3-phosphoethanolamine hexadec-9-enoyl | cytosol | 3.1.1.32 | - | -
rxn07950: 2-acyl-glycerophospho-ethanolamine acyltransferase (n-C16:1) | ATP + H+ + hexadecenoate + 2-Acyl-sn-glycero-3-phosphoethanolamine hexadec-9-enoyl -> PPi + AMP + phosphatidylethanolamine dihexadec-9enoyl | cytosol | 2.3.1.40 | - | -
rxn09155: Phospholipase A2 (phosphatidylethanolamine, n-C16:1) (periplasm) | H2O + phosphatidylethanolamine dihexadec-9enoyl -> H+ + hexadecenoate + 1-Acyl-sn-glycero-3-phosphoethanolamine hexadec-9-enoyl | cytosol | 3.1.1.4 | - | -
rxn07964: 2-acyl-glycerophospho-glycerol acyltransferase (n-C16:1) | ATP + H+ + hexadecenoate + 2-Acyl-sn-glycero-3-phosphoglycerol hexadec-9-enoyl -> PPi + AMP + Phosphatidylglycerol dihexadec-9-enoyl | cytosol | 2.3.1.40 | - | -
rxn08207: cyclopropane fatty acid synthase (Phosphatidylglycerol, n-C16:0) | 2 S-Adenosyl-L-methionine + Phosphatidylglycerol dihexadec-9-enoyl -> 2 S-Adenosyl-homocysteine + 2 H+ + cyclopropane phosphatidylglycerol dihexadec-9,10-cyclo-anoyl | cytosol | 2.1.1.79 | - | -
rxn09141: Phospholipase A1 (phosphatidylglycerol, n-C16:1) (periplasm) | H2O + Phosphatidylglycerol dihexadec-9-enoyl -> H+ + hexadecenoate + 2-Acyl-sn-glycero-3-phosphoglycerol hexadec-9-enoyl | cytosol | 3.1.1.32 | - | -
rxn08453: fatty-acid-CoA ligase (hexadecenoate transport via vectoral Co-A coupling) | ATP + CoA + H+ + hexadecenoate -> PPi + AMP + Hexadecenoyl-CoA | cytosol | 6.2.1.3 | - | -
rxn08849: Lysophospholipase L2 (2-acylglycerophosphoglycerol, n-C16:1) | H2O + 2-Acyl-sn-glycero-3-phosphoglycerol hexadec-9-enoyl -> H+ + Glycerophosphoglycerol + hexadecenoate | cytosol | 3.1.1.5 | - | -
rxn08669: Glycerophosphodiester phosphodiesterase (Glycerophosphoglycerol) | H2O + Glycerophosphoglycerol -> Glycerol-3-phosphate + Glycerol | cytosol | 3.1.4.46 | - | -
rxn08551: glycerol-3-phosphate acyltransferase (C18:0) | Glycerol-3-phosphate + Octadecanoyl-ACP -> ACP + 1-octadecanoyl-sn-glycerol 3-phosphate | cytosol | 2.3.1.15 | - | -
rxn08088: 1-octadecanoyl-sn-glycerol 3-phosphate O-acyltransferase (n-C18:0) | Octadecanoyl-ACP + 1-octadecanoyl-sn-glycerol 3-phosphate -> ACP + 1,2-dioctadecanoyl-sn-glycerol 3-phosphate | cytosol | 2.3.1.51 | - | -
rxn08311: CDP-diacylglycerol synthetase (n-C18:0) | CTP + 1,2-dioctadecanoyl-sn-glycerol 3-phosphate <-> PPi + CDP-1,2-dioctadecanoylglycerol | cytosol | 2.7.7.41 | - | -
rxn09113: Phosphatidylglycerol synthase (n-C18:0) | Glycerol-3-phosphate + CDP-1,2-dioctadecanoylglycerol <-> CMP + Phosphatidylglycerophosphate dioctadecanoyl | cytosol | 2.7.8.5 | - | -
rxn09210: Phosphatidylserine syntase (n-C18:0) | L-Serine + CDP-1,2-dioctadecanoylglycerol -> CMP + H+ + phosphatidylserine dioctadecanoyl | cytosol | 2.7.8.8 | - | -
rxn09202: Phosphatidylserine decarboxylase (n-C18:0) | 2 H+ + phosphatidylserine dioctadecanoyl <-> CO2 + phosphatidylethanolamine dioctadecanoyl | cytosol | 4.1.1.65 | - | -
rxn09135: Phospholipase A1 (phosphatidylethanolamine, n-C18:0) (periplasm) | H2O + phosphatidylethanolamine dioctadecanoyl -> H+ + ocdca + 2-Acyl-sn-glycero-3-phosphoethanolamine (n-C18:0) | cytosol | 3.1.1.32 | - | -
rxn07951: 2-acyl-glycerophospho-ethanolamine acyltransferase (n-C18:0) | ATP + H+ + ocdca + 2-Acyl-sn-glycero-3-phosphoethanolamine (n-C18:0) -> PPi + AMP + phosphatidylethanolamine dioctadecanoyl | cytosol | 2.3.1.40 | - | -
rxn09156: Phospholipase A2 (phosphatidylethanolamine, n-C18:0) (periplasm) | H2O + phosphatidylethanolamine dioctadecanoyl <-> 3 H+ + ocdca + L-2-Lysophosphatidylethanolamine | cytosol | 3.1.1.4 | - | -
rxn07965: 2-acyl-glycerophospho-glycerol acyltransferase (n-C18:0) | ATP + H+ + ocdca + 2-Acyl-sn-glycero-3-phosphoglycerol octadecanoyl -> PPi + AMP + Phosphatidylglycerol dioctadecanoyl | cytosol | 2.3.1.40 | - | -
rxn09142: Phospholipase A1 (phosphatidylglycerol, n-C18:0) (periplasm) | H2O + Phosphatidylglycerol dioctadecanoyl -> H+ + ocdca + 2-Acyl-sn-glycero-3-phosphoglycerol octadecanoyl | cytosol | 3.1.1.32 | - | -
rxn08454: fatty-acid-CoA ligase (octadecanoate transport via vectoral Co-A coupling) | ATP + CoA + H+ + ocdca -> PPi + AMP + strcoa | cytosol | 6.2.1.3 | - | -
rxn10213: stearoyl-1-acylglycerol-3-phosphate O-acyltransferase | strcoa + 1-octadecanoyl-sn-glycerol 3-phosphate -> CoA + 1,2-dioctadecanoyl-sn-glycerol 3-phosphate | cytosol | 2.3.1.51 | - | -
rxn09128: Phospholipase A1 (phosphatidate, n-C18:0) (periplasm) | H2O + 1,2-dioctadecanoyl-sn-glycerol 3-phosphate -> H+ + ocdca + 2-octadecanoyl-sn-glycerol 3-phosphate | cytosol | 3.1.1.32 | - | -
rxn08822: Lysophospholipase L2 (2-acylglycerophosphotidate, n-C18:0) | H2O + 2-octadecanoyl-sn-glycerol 3-phosphate -> H+ + Glycerol-3-phosphate + ocdca | cytosol | 3.1.1.5 | - | -
rxn09108: Phosphatidylglycerol synthase (n-C12:0) | Glycerol-3-phosphate + CDP-1,2-didodecanoylglycerol <-> CMP + Phosphatidylglycerophosphate didodecanoyl | cytosol | 2.7.8.5 | - | -
rxn09109: Phosphatidylglycerol synthase (n-C14:0) | Glycerol-3-phosphate + CDP-1,2-ditetradecanoylglycerol <-> CMP + Phosphatidylglycerophosphate ditetradecanoyl | cytosol | 2.7.8.5 | - | -
rxn09110: Phosphatidylglycerol synthase (n-C14:1) | Glycerol-3-phosphate + CDP-1,2-ditetradec-7-enoylglycerol <-> CMP + Phosphatidylglycerophosphate ditetradec-7-enoyl | cytosol | 2.7.8.5 | - | -
rxn09114: Phosphatidylglycerol synthase (n-C18:1) | Glycerol-3-phosphate + CDP-1,2-dioctadec-11-enoylglycerol <-> CMP + Phosphatidylglycerophosphate dioctadec-11-enoyl | cytosol | 2.7.8.5 | - | -
rxn10202: palmitoyl-glycerol-3-phosphate O-acyltransferase | Glycerol-3-phosphate + Palmitoyl-CoA -> CoA + 1-hexadecanoyl-sn-glycerol 3-phosphate | cytosol | 2.3.1.15 | - | -
rxn08799: Lysophospholipase L1 (2-acylglycerophosphotidate, n-C16:0) (periplasm) | H2O + 1-hexadecanoyl-sn-glycerol 3-phosphate -> H+ + Glycerol-3-phosphate + Palmitate | cytosol | 3.1.1.5 | - | -
rxn10205: isoheptadecanoyl-glycerol-3-phosphate O-acyltransferase | Glycerol-3-phosphate + fa11coa -> CoA + 1-isoheptadecanoyl-sn-glycerol 3-phosphate | cytosol | 2.3.1.15 | - | -
rxn10214: isoheptadecanoyl-1-acylglycerol-3-phosphate O-acyltransferase | fa11coa + 1-isoheptadecanoyl-sn-glycerol 3-phosphate -> CoA + 1,2-diisoheptadecanoyl-sn-glycerol 3-phosphate | cytosol | 2.3.1.51 | - | -
rxn10220: isoheptadecanoyl-phosphatidate cytidylyltransferase | CTP + 1,2-diisoheptadecanoyl-sn-glycerol 3-phosphate <-> PPi + CDP-1,2-diisoheptadecanoylglycerol | cytosol | 2.7.7.41 | - | -
rxn10226: isoheptadecanoyl-CDPdiacylglycerol-serine O-phosphatidyltransferase | L-Serine + CDP-1,2-diisoheptadecanoylglycerol -> CMP + H+ + Diisoheptadecanoylphosphatidylserine | cytosol | 2.7.8.8 | - | -
rxn10259: isoheptadecanoyl-CDPdiacylglycerol:sn-glycerol-3-phosphate 3-phosphatidyltransferase | Glycerol-3-phosphate + CDP-1,2-diisoheptadecanoylglycerol -> CMP + Diisoheptadecanoylphosphatidylglycerophosphate | cytosol | 2.7.8.5 | - | -
rxn10206: anteisoheptadecanoyl-glycerol-3-phosphate O-acyltransferase | Glycerol-3-phosphate + fa12coa -> CoA + 1-anteisoheptadecanoyl-sn-glycerol 3-phosphate | cytosol | 2.3.1.15 | - | -
rxn10215: anteisoheptadecanoyl-1-acylglycerol-3-phosphate O-acyltransferase | fa12coa + 1-anteisoheptadecanoyl-sn-glycerol 3-phosphate -> CoA + 1,2-dianteisoheptadecanoyl-sn-glycerol 3-phosphate | cytosol | 2.3.1.51 | - | -
rxn10221: anteisoheptadecanoyl-phosphatidate cytidylyltransferase | CTP + 1,2-dianteisoheptadecanoyl-sn-glycerol 3-phosphate <-> PPi + CDP-1,2-dianteisoheptadecanoylglycerol | cytosol | 2.7.7.41 | - | -
rxn10227: anteisoheptadecanoyl-CDPdiacylglycerol-serine O-phosphatidyltransferase | L-Serine + CDP-1,2-dianteisoheptadecanoylglycerol -> CMP + H+ + Dianteisoheptadecanoylphosphatidylserine | cytosol | 2.7.8.8 | - | -
rxn10260: anteisoheptadecanoyl-CDPdiacylglycerol:sn-glycerol-3-phosphate 3-phosphatidyltransferase | Glycerol-3-phosphate + CDP-1,2-dianteisoheptadecanoylglycerol -> CMP + Dianteisoheptadecanoylphosphatidylglycerophosphate | cytosol | 2.7.8.5 | - | -
rxn10207: isotetradecanoyl-glycerol-3-phosphate O-acyltransferase | Glycerol-3-phosphate + fa1coa -> CoA + 1-isotetradecanoyl-sn-glycerol 3-phosphate | cytosol | 2.3.1.15 | - | -
rxn10216: isotetradecanoyl-1-acylglycerol-3-phosphate O-acyltransferase | fa1coa + 1-isotetradecanoyl-sn-glycerol 3-phosphate -> CoA + 1,2-diisotetradecanoyl-sn-glycerol 3-phosphate | cytosol | 2.3.1.51 | - | -
rxn10222: isotetradecanoyl-phosphatidate cytidylyltransferase | CTP + 1,2-diisotetradecanoyl-sn-glycerol 3-phosphate <-> PPi + CDP-1,2-diisotetradecanoylglycerol | cytosol | 2.7.7.41 | - | -
rxn10228: isotetradecanoyl-CDPdiacylglycerol-serine O-phosphatidyltransferase | L-Serine + CDP-1,2-diisotetradecanoylglycerol -> CMP + H+ + Diisotetradecanoylphosphatidylserine | cytosol | 2.7.8.8 | - | -
rxn10261: isotetradecanoyl-CDPdiacylglycerol:sn-glycerol-3-phosphate 3-phosphatidyltransferase | Glycerol-3-phosphate + CDP-1,2-diisotetradecanoylglycerol -> CMP + Diisotetradecanoylphosphatidylglycerophosphate | cytosol | 2.7.8.5 | - | -
rxn10208: isopentadecanoyl-glycerol-3-phosphate O-acyltransferase | Glycerol-3-phosphate + fa3coa -> CoA + 1-isopentadecanoyl-sn-glycerol 3-phosphate | cytosol | 2.3.1.15 | - | -
rxn10217: isopentadecanoyl-1-acylglycerol-3-phosphate O-acyltransferase | fa3coa + 1-isopentadecanoyl-sn-glycerol 3-phosphate -> CoA + 1,2-diisopentadecanoyl-sn-glycerol 3-phosphate | cytosol | 2.3.1.51 | - | -
rxn10223: isopentadecanoyl-phosphatidate cytidylyltransferase | CTP + 1,2-diisopentadecanoyl-sn-glycerol 3-phosphate <-> PPi + CDP-1,2-diisopentadecanoylglycerol | cytosol | 2.7.7.41 | - | -
rxn10229: isopentadecanoyl-CDPdiacylglycerol-serine O-phosphatidyltransferase | L-Serine + CDP-1,2-diisopentadecanoylglycerol -> CMP + H+ + Diisopentadecanoylphosphatidylserine | cytosol | 2.7.8.8 | - | -
rxn10262: isopentadecanoyl-CDPdiacylglycerol:sn-glycerol-3-phosphate 3-phosphatidyltransferase | Glycerol-3-phosphate + CDP-1,2-diisopentadecanoylglycerol -> CMP + Diisopentadecanoylphosphatidylglycerophosphate | cytosol | 2.7.8.5 | - | -
rxn10209: anteisopentadecanoyl-glycerol-3-phosphate O-acyltransferase | Glycerol-3-phosphate + fa4coa -> CoA + 1-anteisopentadecanoyl-sn-glycerol 3-phosphate | cytosol | 2.3.1.15 | - | -
rxn10218: anteisopentadecanoyl-1-acylglycerol-3-phosphate O-acyltransferase | fa4coa + 1-anteisopentadecanoyl-sn-glycerol 3-phosphate -> CoA + 1,2-dianteisopentadecanoyl-sn-glycerol 3-phosphate | cytosol | 2.3.1.51 | - | -
rxn10224: anteisopentadecanoyl-phosphatidate cytidylyltransferase | CTP + 1,2-dianteisopentadecanoyl-sn-glycerol 3-phosphate <-> PPi + CDP-1,2-dianteisopentadecanoylglycerol | cytosol | 2.7.7.41 | - | -
rxn10230: anteisopentadecanoyl-CDPdiacylglycerol-serine O-phosphatidyltransferase | L-Serine + CDP-1,2-dianteisopentadecanoylglycerol -> CMP + H+ + Dianteisopentadecanoylphosphatidylserine | cytosol | 2.7.8.8 | - | -
rxn10263: anteisopentadecanoyl-CDPdiacylglycerol:sn-glycerol-3-phosphate 3-phosphatidyltransferase | Glycerol-3-phosphate + CDP-1,2-dianteisopentadecanoylglycerol -> CMP + Dianteisopentadecanoylphosphatidylglycerophosphate | cytosol | 2.7.8.5 | - | -
rxn10210: isohexadecanoyl-glycerol-3-phosphate O-acyltransferase | Glycerol-3-phosphate + fa6coa -> CoA + 1-isohexadecanoyl-sn-glycerol 3-phosphate | cytosol | 2.3.1.15 | - | -
rxn10219: isohexadecanoyl-1-acylglycerol-3-phosphate O-acyltransferase | fa6coa + 1-isohexadecanoyl-sn-glycerol 3-phosphate -> CoA + 1,2-diisohexadecanoyl-sn-glycerol 3-phosphate | cytosol | 2.3.1.51 | - | -
rxn10225: isohexadecanoyl-phosphatidate cytidylyltransferase | CTP + 1,2-diisohexadecanoyl-sn-glycerol 3-phosphate <-> PPi + CDP-1,2-diisohexadecanoylglycerol | cytosol | 2.7.7.41 | - | -
rxn10231: isohexadecanoyl-CDPdiacylglycerol-serine O-phosphatidyltransferase | L-Serine + CDP-1,2-diisohexadecanoylglycerol -> CMP + H+ + Diisohexadecanoylphosphatidylserine | cytosol | 2.7.8.8 | - | -
rxn10264: isohexadecanoyl-CDPdiacylglycerol:sn-glycerol-3-phosphate 3-phosphatidyltransferase | Glycerol-3-phosphate + CDP-1,2-diisohexadecanoylglycerol -> CMP + Diisohexadecanoylphosphatidylglycerophosphate | cytosol | 2.7.8.5 | - | -
rxn10211: palmitoyl-1-acylglycerol-3-phosphate O-acyltransferase | Palmitoyl-CoA + 1-hexadecanoyl-sn-glycerol 3-phosphate -> CoA + 1,2-dihexadecanoyl-sn-glycerol 3-phosphate | cytosol | 2.3.1.51 | - | -
rxn09147: Phospholipase A2 (phosphatidate, n-C16:0) (periplasm) | H2O + 1,2-dihexadecanoyl-sn-glycerol 3-phosphate -> H+ + Palmitate + 1-hexadecanoyl-sn-glycerol 3-phosphate | cytosol | 3.1.1.4 | - | -
rxn09149: Phospholipase A2 (phosphatidate, n-C18:0) (periplasm) | H2O + 1,2-dioctadecanoyl-sn-glycerol 3-phosphate -> H+ + ocdca + 1-octadecanoyl-sn-glycerol 3-phosphate | cytosol | 3.1.1.4 | - | -
rxn08801: Lysophospholipase L1 (2-acylglycerophosphotidate, n-C18:0) (periplasm) | H2O + 1-octadecanoyl-sn-glycerol 3-phosphate -> H+ + Glycerol-3-phosphate + ocdca | cytosol | 3.1.1.5 | - | -
rxn08850: Lysophospholipase L2 (2-acylglycerophosphoglycerol, n-C18:0) | H2O + 2-Acyl-sn-glycero-3-phosphoglycerol octadecanoyl -> H+ + ocdca + Glycerophosphoglycerol | cytosol | 3.1.1.5 | - | -
rxn09163: Phospholipase A2 (phosphatidylglycerol, n-C18:0) (periplasm) | H2O + Phosphatidylglycerol dioctadecanoyl -> H+ + ocdca + 1-Acyl-sn-glycero-3-phosphoglycerol octadecanoyl | cytosol | 3.1.1.4 | - | -
rxn08815: Lysophospholipase L1 (2-acylglycerophosphoglycerol, n-C18:0) (periplasm) | H2O + 1-Acyl-sn-glycero-3-phosphoglycerol octadecanoyl -> H+ + ocdca + Glycerophosphoglycerol | cytosol | 3.1.1.5 | - | -
rxn08808: Lysophospholipase L1 (2-acylglycerophosphoethanolamine, n-C18:0) (periplasm) | H2O + H+ + L-2-Lysophosphatidylethanolamine -> Glycerophosphoethanolamine + ocdca | cytosol | 3.1.1.5 | - | -
rxn08809: Lysophospholipase L1 (2-acylglycerophosphoethanolamine, n-C18:1) (periplasm) | H2O + L-2-Lysophosphatidylethanolamine -> H+ + Glycerophosphoethanolamine + octadecenoate | cytosol | 3.1.1.5 | - | -
rxn07952: 2-acyl-glycerophospho-ethanolamine acyltransferase (n-C18:1) | ATP + H+ + octadecenoate + 2-Acyl-sn-glycero-3-phosphoethanolamine octadec-11-enoyl -> PPi + AMP + phosphatidylethanolamine dioctadec-11-enoyl | cytosol | 2.3.1.40 | - | -
rxn08208: cyclopropane fatty acid synthase (Phosphatidylethanolamine, n-C18:0) | 2 S-Adenosyl-L-methionine + phosphatidylethanolamine dioctadec-11-enoyl -> 2 S-Adenosyl-homocysteine + 3 H+ + cyclopropane phosphatidylethanolamine dioctadec-11,12-cyclo-anoyl | cytosol | 2.1.1.79 | - | -
rxn09136: Phospholipase A1 (phosphatidylethanolamine, n-C18:1) (periplasm) | H2O + phosphatidylethanolamine dioctadec-11-enoyl -> H+ + octadecenoate + 2-Acyl-sn-glycero-3-phosphoethanolamine octadec-11-enoyl | cytosol | 3.1.1.32 | - | -
rxn07966: 2-acyl-glycerophospho-glycerol acyltransferase (n-C18:1) | ATP + H+ + octadecenoate + 2-Acyl-sn-glycero-3-phosphoglycerol octadec-11-enoyl -> PPi + AMP + Phosphatidylglycerol dioctadec-11-enoyl | cytosol | 2.3.1.40 | - | -
rxn08209: cyclopropane fatty acid synthase (Phosphatidylglycerol, n-C18:0) | 2 S-Adenosyl-L-methionine + Phosphatidylglycerol dioctadec-11-enoyl -> 2 S-Adenosyl-homocysteine + 2 H+ + cyclopropane phosphatidylglycerol dioctadec-11,12-cyclo-anoyl | cytosol | 2.1.1.79 | - | -